ROS detoxification in Bacillus thuringiensis serovar pulsiensis BGSC 4CC1
Subsystem of AGORA2 Bacillus thuringiensis serovar pulsiensis BGSC 4CC1, a genome-scale metabolic model of Bacillus thuringiensis serovar pulsiensis BGSC 4CC1, version 2.01. It holds 3 reactions and 15 genes.

1. Superoxide Dismutase (SPODM), EC 1.15.1.1
   2 H+ + 2 superoxide -> Hydrogen peroxide + O2  (cytosol)
   Genes: (BTHUR0012_RS26835 or BTHUR0012_RS21085) or BTHUR0012_RS07235 or BTHUR0012_RS24330

2. hydrogen peroxide reductase (thioredoxin) (THIORDXi), EC 1.11.1.7
   Hydrogen peroxide + Reduced thioredoxin -> 2 H2O + Oxidized thioredoxin  (cytosol)
   Genes: BTHUR0012_RS06810 or BTHUR0012_RS02080 or BTHUR0012_RS11085 or BTHUR0012_RS21875 or BTHUR0012_RS10450 or BTHUR0012_RS24885 or BTHUR0012_RS03685

3. Hydrogen-Peroxide:Hydrogen-Peroxide Oxidoreductase Ec:1.11.1.6 (r0010)
   2 Hydrogen peroxide -> 2 H2O + O2  (cytosol)
   Genes: BTHUR0012_RS14555 or BTHUR0012_RS05670 or BTHUR0012_RS04175 or BTHUR0012_RS15170